A KEGG organism pathway
Organism: Candidatus Pelagibacter sp. IMCC9063 (Prokaryotes > Bacteria > Alphaproteobacteria > Pelagibacter) (part 2 of 5)
The steps and any description are KEGG's general ones. This genome's genes are matched to them by orthology.

## Reaction sequence 10
3. dUTP <=> dUMP. dUTP + H2O <=> dUMP + Diphosphate (R02100, EC 3.6.1.23). Catalysed by dUTP diphosphatase: SAR11G3_00330.
4. dUMP <=> dTMP. 5,10-Methylenetetrahydrofolate + dUMP + NADPH + H+ <=> Tetrahydrofolate + dTMP + NADP+ (R06613, EC 2.1.1.148). Catalysed by thymidylate synthase (FAD): SAR11G3_00010.
5. dTMP <=> dTDP. ATP + dTMP <=> ADP + dTDP (R02094, EC 2.7.4.9). Catalysed by dTMP kinase: SAR11G3_01112.
6. dTDP <=> dTTP. ATP + dTDP <=> ADP + dTTP (R02093, EC 2.7.4.6). Catalysed by nucleoside-diphosphate kinase: SAR11G3_00943.

## Reaction sequence 11
1. L-Glutamate <=> N-Acetyl-L-glutamate. Acetyl-CoA + L-Glutamate <=> CoA + N-Acetyl-L-glutamate (R00259, EC 2.3.1.1). Catalysed by glutamate N-acetyltransferase / amino-acid N-acetyltransferase: SAR11G3_00149.
2. N-Acetyl-L-glutamate <=> N-Acetyl-L-glutamate 5-phosphate. ATP + N-Acetyl-L-glutamate <=> ADP + N-Acetyl-L-glutamate 5-phosphate (R02649, EC 2.7.2.8). Catalysed by acetylglutamate kinase: SAR11G3_00545.
3. N-Acetyl-L-glutamate 5-phosphate <=> N-Acetyl-L-glutamate 5-semialdehyde. N-Acetyl-L-glutamate 5-semialdehyde + Orthophosphate + NADP+ <=> N-Acetyl-L-glutamate 5-phosphate + NADPH + H+ (R03443, EC 1.2.1.38). Catalysed by N-acetyl-gamma-glutamyl-phosphate reductase: SAR11G3_01120.
4. N-Acetyl-L-glutamate 5-semialdehyde <=> N-Acetylornithine. N-Acetylornithine + 2-Oxoglutarate <=> N-Acetyl-L-glutamate 5-semialdehyde + L-Glutamate (R02283, EC 2.6.1.11). Catalysed by acetylornithine/N-succinyldiaminopimelate aminotransferase: SAR11G3_00170.
5. N-Acetylornithine <=> L-Ornithine. N-Acetylornithine + L-Glutamate <=> L-Ornithine + N-Acetyl-L-glutamate (R02282, EC 2.3.1.35). Catalysed by glutamate N-acetyltransferase / amino-acid N-acetyltransferase: SAR11G3_00149.

## Reaction sequence 12
1. IMP <=> Xanthosine 5'-phosphate. IMP + NAD+ + H2O <=> Xanthosine 5'-phosphate + NADH + H+ (R01130, EC 1.1.1.205). Catalysed by IMP dehydrogenase: SAR11G3_00912.
2. Xanthosine 5'-phosphate <=> GMP. ATP + Xanthosine 5'-phosphate + Ammonia <=> AMP + Diphosphate + GMP (R01230, EC 6.3.5.2). Catalysed by GMP synthase (glutamine-hydrolysing): SAR11G3_00915, SAR11G3_00916. Alternatively: ATP + Xanthosine 5'-phosphate + L-Glutamine + H2O <=> AMP + Diphosphate + GMP + L-Glutamate (R01231, EC 6.3.5.2). Catalysed by GMP synthase (glutamine-hydrolysing): SAR11G3_00915, SAR11G3_00916.
3. GMP <=> GDP. ATP + GMP <=> ADP + GDP (R00332, EC 2.7.4.8). Catalysed by guanylate kinase: SAR11G3_00935.
4. GDP <=> GTP. ATP + GDP <=> ADP + GTP (R00330, EC 2.7.4.6). Catalysed by nucleoside-diphosphate kinase: SAR11G3_00943.

## Reaction sequence 13
1. L-Aspartate <=> Iminoaspartate. L-Aspartate + Oxygen <=> Iminoaspartate + Hydrogen peroxide (R00481, EC 1.4.3.16). Catalysed by L-aspartate oxidase: SAR11G3_00259.
2. Iminoaspartate <=> Quinolinate. Quinolinate + 2 H2O + Orthophosphate <=> Iminoaspartate + Glycerone phosphate (R04292, EC 2.5.1.72). Catalysed by quinolinate synthase: SAR11G3_00997.
3. Quinolinate <=> Nicotinate D-ribonucleotide. Nicotinate D-ribonucleotide + Diphosphate + CO2 <=> Quinolinate + 5-Phospho-alpha-D-ribose 1-diphosphate (R03348, EC 2.4.2.19). Catalysed by nicotinate-nucleotide pyrophosphorylase (carboxylating): SAR11G3_00996.
4. Nicotinate D-ribonucleotide <=> Deamino-NAD+. ATP + Nicotinate D-ribonucleotide <=> Diphosphate + Deamino-NAD+ (R03005, EC 2.7.7.18). Catalysed by nicotinate-nucleotide adenylyltransferase: SAR11G3_00495.
5. Deamino-NAD+ <=> NAD+. ATP + Deamino-NAD+ + Ammonia <=> AMP + Diphosphate + NAD+ (R00189, EC 6.3.1.5). Catalysed by NAD+ synthase: SAR11G3_01268.

## Reaction sequence 14
1. D-Fructose 6-phosphate + D-Glyceraldehyde 3-phosphate <=> D-Erythrose 4-phosphate + D-Xylulose 5-phosphate (R01067, EC 2.2.1.1). Catalysed by transketolase: SAR11G3_01430.
2. D-Erythrose 4-phosphate + D-Fructose 6-phosphate <=> Sedoheptulose 7-phosphate + D-Glyceraldehyde 3-phosphate. Sedoheptulose 7-phosphate + D-Glyceraldehyde 3-phosphate <=> D-Erythrose 4-phosphate + D-Fructose 6-phosphate (R08575, EC 2.2.1.2). Catalysed by transaldolase: SAR11G3_00483.
3. Sedoheptulose 7-phosphate + D-Glyceraldehyde 3-phosphate <=> D-Ribose 5-phosphate + D-Xylulose 5-phosphate (R01641, EC 2.2.1.1). Catalysed by transketolase: SAR11G3_01430.
4. D-Xylulose 5-phosphate <=> D-Ribulose 5-phosphate. D-Ribulose 5-phosphate <=> D-Xylulose 5-phosphate (R01529, EC 5.1.3.1). Catalysed by ribulose-phosphate 3-epimerase: SAR11G3_00383.
5. D-Ribulose 5-phosphate <=> D-Ribose 5-phosphate. D-Ribose 5-phosphate <=> D-Ribulose 5-phosphate (R01056, EC 5.3.1.6). Catalysed by ribose 5-phosphate isomerase B: SAR11G3_01159.

## Reaction sequence 15
1. Pantothenate <=> D-4'-Phosphopantothenate. ATP + Pantothenate <=> ADP + D-4'-Phosphopantothenate (R03018, EC 2.7.1.33). Catalysed by type III pantothenate kinase: SAR11G3_01023.
2. D-4'-Phosphopantothenate <=> (R)-4'-Phosphopantothenoyl-L-cysteine. CTP + D-4'-Phosphopantothenate + L-Cysteine <=> CMP + Diphosphate + (R)-4'-Phosphopantothenoyl-L-cysteine (R04231, EC 6.3.2.5). Catalysed by phosphopantothenoylcysteine decarboxylase / phosphopantothenate---cysteine ligase: SAR11G3_00328.
3. (R)-4'-Phosphopantothenoyl-L-cysteine <=> Pantetheine 4'-phosphate. (R)-4'-Phosphopantothenoyl-L-cysteine <=> Pantetheine 4'-phosphate + CO2 (R03269, EC 4.1.1.36). Catalysed by phosphopantothenoylcysteine decarboxylase / phosphopantothenate---cysteine ligase: SAR11G3_00328.
4. Pantetheine 4'-phosphate <=> Dephospho-CoA. ATP + Pantetheine 4'-phosphate <=> Diphosphate + Dephospho-CoA (R03035, EC 2.7.7.3). Catalysed by pantetheine-phosphate adenylyltransferase: SAR11G3_01135.
5. Dephospho-CoA <=> CoA. ATP + Dephospho-CoA <=> ADP + CoA (R00130, EC 2.7.1.24). Catalysed by dephospho-CoA kinase: SAR11G3_00398.

## Reaction sequence 16 (genes listed for only part of it)
1. Oxaloacetate + Propanoyl-CoA <=> 2-Methylcitrate. Reaction R00931. No gene is listed for this step.
2. 2-Methylcitrate <=> 2-Methyl-trans-aconitate. Reaction R11263. No gene is listed for this step.
3. 2-Methyl-trans-aconitate <=> (Z)-But-2-ene-1,2,3-tricarboxylate. Reaction R11264. No gene is listed for this step.
Alternative to steps 2-3: 2-Methylcitrate <=> (Z)-But-2-ene-1,2,3-tricarboxylate. 2-Methylcitrate <=> (Z)-But-2-ene-1,2,3-tricarboxylate + H2O (R04424, EC 4.2.1.79). Catalysed by 2-methylcitrate dehydratase: SAR11G3_00821.
4. (Z)-But-2-ene-1,2,3-tricarboxylate <=> (2S,3R)-3-Hydroxybutane-1,2,3-tricarboxylate. Reaction R04425. No gene is listed for this step.
5. (2S,3R)-3-Hydroxybutane-1,2,3-tricarboxylate <=> Succinate. (2S,3R)-3-Hydroxybutane-1,2,3-tricarboxylate <=> Pyruvate + Succinate (R00409, EC 4.1.3.30). Catalysed by methylisocitrate lyase: SAR11G3_01276.
6. Succinate <=> Fumarate. Reaction R02164 (SAR11G3_00474, SAR11G3_00475, SAR11G3_00472, SAR11G3_00473), as in step 8 of reaction sequence 2.
7. Fumarate <=> (S)-Malate. Reaction R01082 (SAR11G3_00775), as in step 9 of reaction sequence 2.
8. (S)-Malate <=> Oxaloacetate. Reaction R00342 (SAR11G3_00477), as in step 10 of reaction sequence 2.

## Reaction sequence 17
1. IMP <=> N6-(1,2-Dicarboxyethyl)-AMP. GTP + IMP + L-Aspartate <=> GDP + Orthophosphate + N6-(1,2-Dicarboxyethyl)-AMP (R01135, EC 6.3.4.4). Catalysed by adenylosuccinate synthase: SAR11G3_01411.
2. N6-(1,2-Dicarboxyethyl)-AMP <=> AMP. N6-(1,2-Dicarboxyethyl)-AMP <=> Fumarate + AMP (R01083, EC 4.3.2.2). Catalysed by adenylosuccinate lyase: SAR11G3_01256.
3. AMP <=> ADP. ATP + AMP <=> 2 ADP (R00127, EC 2.7.4.3). Catalysed by adenylate kinase: SAR11G3_01204.
4. ADP <=> ATP. ATP + NDP <=> ADP + Nucleoside triphosphate (R00331, EC 2.7.4.6). Catalysed by nucleoside-diphosphate kinase: SAR11G3_00943.

## Reaction sequence 18
1. Glycine + Lipoylprotein <=> [Protein]-S8-aminomethyldihydrolipoyllysine + CO2 (R03425, EC 1.4.4.2). Catalysed by glycine cleavage system P protein (glycine dehydrogenase): SAR11G3_00988.
2. [Protein]-S8-aminomethyldihydrolipoyllysine + Tetrahydrofolate <=> Dihydrolipoylprotein + 5,10-Methylenetetrahydrofolate + Ammonia (R04125, EC 2.1.2.10). Catalysed by glycine cleavage system T protein (aminomethyltransferase): SAR11G3_00986.
3. Dihydrolipoylprotein <=> Lipoylprotein. Dihydrolipoylprotein + NAD+ <=> Lipoylprotein + NADH + H+ (R03815, EC 1.8.1.4). Catalysed by dihydrolipoyl dehydrogenase: SAR11G3_00482.
4. From the substrate of step 2: Glycine + Tetrahydrofolate <=> Ammonia + 5,10-Methylenetetrahydrofolate. Glycine + Tetrahydrofolate + NAD+ <=> 5,10-Methylenetetrahydrofolate + Ammonia + CO2 + NADH + H+ (R01221, EC 1.4.1.27). Catalysed by glycine cleavage system P protein (glycine dehydrogenase): SAR11G3_00988; dihydrolipoyl dehydrogenase: SAR11G3_00482; glycine cleavage system T protein (aminomethyltransferase): SAR11G3_00986; glycine cleavage system H protein: SAR11G3_00987.

## Reaction sequence 19
1. 3-Methyl-2-oxobutanoic acid + Acetyl-CoA <=> alpha-Isopropylmalate. alpha-Isopropylmalate + CoA <=> Acetyl-CoA + 3-Methyl-2-oxobutanoic acid + H2O (R01213, EC 2.3.3.13). Catalysed by 2-isopropylmalate synthase: SAR11G3_01266, SAR11G3_01447.
2. alpha-Isopropylmalate => (2R,3S)-3-Isopropylmalate. alpha-Isopropylmalate <=> 2-Isopropylmaleate + H2O (R03968, EC 4.2.1.33). Catalysed by 3-isopropylmalate/(R)-2-methylmalate dehydratase large subunit: SAR11G3_00468; 3-isopropylmalate/(R)-2-methylmalate dehydratase small subunit: SAR11G3_00469. Then: (2R,3S)-3-Isopropylmalate <=> 2-Isopropylmaleate + H2O (R04001, EC 4.2.1.33). Catalysed by 3-isopropylmalate/(R)-2-methylmalate dehydratase large subunit: SAR11G3_00468; 3-isopropylmalate/(R)-2-methylmalate dehydratase small subunit: SAR11G3_00469.
3. (2R,3S)-3-Isopropylmalate <=> 4-Methyl-2-oxopentanoate. (2R,3S)-3-Isopropylmalate + NAD+ <=> (2S)-2-Isopropyl-3-oxosuccinate + NADH + H+ (R04426, EC 1.1.1.85). Catalysed by 3-isopropylmalate dehydrogenase: SAR11G3_00470, SAR11G3_00809. Then: 4-Methyl-2-oxopentanoate + CO2 <=> (2S)-2-Isopropyl-3-oxosuccinate (R01652). Non-enzymatic.

## Reaction sequence 20
1. Octanoyl-[acp] <=> [Lipoyl-carrier protein E2]-N6-octanoyl-L-lysine. Octanoyl-[acp] + Lipoyl-carrier protein E2 <=> [Lipoyl-carrier protein E2]-N6-octanoyl-L-lysine + Acyl-carrier protein (R12427, EC 2.3.1.181). Catalysed by lipoyl(octanoyl) transferase: SAR11G3_01197.
2. [Lipoyl-carrier protein E2]-N6-octanoyl-L-lysine <=> Enzyme N6-(dihydrolipoyl)lysine. [Lipoyl-carrier protein E2]-N6-octanoyl-L-lysine + [Fe-S] cluster scaffold protein carrying a [4Fe-4S]2+ cluster + 2 S-Adenosyl-L-methionine + 2 Reduced [2Fe-2S] ferredoxin + 8 H+ <=> Enzyme N6-(dihydrolipoyl)lysine + [Fe-S] cluster scaffold protein + 2 Hydrogen sulfide + 4 Fe2+ + 2 L-Methionine + 2 5'-Deoxyadenosine + 2 Oxidized [2Fe-2S] ferredoxin (R12423, EC 2.8.1.8). Catalysed by lipoyl synthase: SAR11G3_01065.
3. From the substrate of step 1: Octanoyl-[acp] <=> [Glycine cleavage system H]-N6-octanoyl-L-lysine. Octanoyl-[acp] + Glycine cleavage system H <=> [Glycine cleavage system H]-N6-octanoyl-L-lysine + Acyl-carrier protein (R12428, EC 2.3.1.181). Catalysed by lipoyl(octanoyl) transferase: SAR11G3_01197.
4. [Glycine cleavage system H]-N6-octanoyl-L-lysine <=> Dihydrolipoylprotein. [Glycine cleavage system H]-N6-octanoyl-L-lysine + [Fe-S] cluster scaffold protein carrying a [4Fe-4S]2+ cluster + 2 S-Adenosyl-L-methionine + 2 Reduced [2Fe-2S] ferredoxin + 8 H+ <=> Dihydrolipoylprotein + [Fe-S] cluster scaffold protein + 2 Hydrogen sulfide + 4 Fe2+ + 2 L-Methionine + 2 5'-Deoxyadenosine + 2 Oxidized [2Fe-2S] ferredoxin (R12424, EC 2.8.1.8). Catalysed by lipoyl synthase: SAR11G3_01065.

## Reaction sequence 21
1. 3-Phospho-D-glycerate <=> 3-Phosphonooxypyruvate. 3-Phospho-D-glycerate + NAD+ <=> 3-Phosphonooxypyruvate + NADH + H+ (R01513, EC 1.1.1.95). Catalysed by D-3-phosphoglycerate dehydrogenase / 2-oxoglutarate reductase: SAR11G3_00847.
2. 3-Phosphonooxypyruvate <=> O-Phospho-L-serine. O-Phospho-L-serine + 2-Oxoglutarate <=> 3-Phosphonooxypyruvate + L-Glutamate (R04173, EC 2.6.1.52). Catalysed by phosphoserine aminotransferase: SAR11G3_00846.
3. O-Phospho-L-serine <=> L-Serine. O-Phospho-L-serine + H2O <=> L-Serine + Orthophosphate (R00582, EC 3.1.3.3). Catalysed by phosphoserine phosphatase: SAR11G3_00848.

## Reaction sequence 22
1. Phosphatidate <=> CDP-diacylglycerol. CTP + Phosphatidate <=> Diphosphate + CDP-diacylglycerol (R01799, EC 2.7.7.41). Catalysed by phosphatidate cytidylyltransferase: SAR11G3_01036.
2. CDP-diacylglycerol <=> Phosphatidylserine. CDP-diacylglycerol + L-Serine <=> CMP + Phosphatidylserine (R01800, EC 2.7.8.8). Catalysed by CDP-diacylglycerol---serine O-phosphatidyltransferase: SAR11G3_00910.
3. Phosphatidylserine <=> Phosphatidylethanolamine. Phosphatidylserine <=> Phosphatidylethanolamine + CO2 (R02055, EC 4.1.1.65). Catalysed by phosphatidylserine decarboxylase: SAR11G3_00908.

## Reaction sequence 23
1. Carbamoyl phosphate + L-Ornithine <=> L-Citrulline. Carbamoyl phosphate + L-Ornithine <=> Orthophosphate + L-Citrulline (R01398, EC 2.1.3.3). Catalysed by ornithine carbamoyltransferase: SAR11G3_00168.
2. L-Citrulline + L-Aspartate <=> N-(L-Arginino)succinate. ATP + L-Citrulline + L-Aspartate <=> AMP + Diphosphate + N-(L-Arginino)succinate (R01954, EC 6.3.4.5). Catalysed by argininosuccinate synthase: SAR11G3_00369.
3. N-(L-Arginino)succinate <=> L-Arginine + Fumarate. N-(L-Arginino)succinate <=> Fumarate + L-Arginine (R01086, EC 4.3.2.1). Catalysed by argininosuccinate lyase: SAR11G3_00512.

## Reaction sequence 24
1. UDP-N,N'-diacetylbacillosamine <=> 2,4-Diacetamido-2,4,6-trideoxy-D-mannopyranose. UDP-N,N'-diacetylbacillosamine + H2O <=> UDP + 2,4-Diacetamido-2,4,6-trideoxy-D-mannopyranose (R10187, EC 3.2.1.184). Catalysed by GDP/UDP-N,N'-diacetylbacillosamine 2-epimerase (hydrolysing): SAR11G3_00117.
2. 2,4-Diacetamido-2,4,6-trideoxy-D-mannopyranose <=> N,N'-Diacetyllegionaminate. 2,4-Diacetamido-2,4,6-trideoxy-D-mannopyranose + Phosphoenolpyruvate + H2O <=> N,N'-Diacetyllegionaminate + Orthophosphate (R10304, EC 2.5.1.101). Catalysed by N,N'-diacetyllegionaminate synthase: SAR11G3_00118.
3. N,N'-Diacetyllegionaminate <=> CMP-N,N'-diacetyllegionaminate. CTP + N,N'-Diacetyllegionaminate <=> CMP-N,N'-diacetyllegionaminate + Diphosphate (R10182, EC 2.7.7.82). Catalysed by CMP-N,N'-diacetyllegionaminic acid synthase: SAR11G3_00107.

## Reaction sequence 25
1. D-Fructose 6-phosphate <=> D-Mannose 6-phosphate. D-Mannose 6-phosphate <=> D-Fructose 6-phosphate (R00772, EC 5.3.1.8). Catalysed by mannose-1-phosphate guanylyltransferase / mannose-6-phosphate isomerase: SAR11G3_01091.
2. D-Mannose 6-phosphate <=> D-Mannose 1-phosphate (R01818, EC 5.4.2.8). Catalysed by phosphomannomutase / phosphoglucomutase: SAR11G3_01287.
3. D-Mannose 1-phosphate <=> GDP-mannose. GTP + D-Mannose 1-phosphate <=> Diphosphate + GDP-mannose (R00885, EC 2.7.7.13). Catalysed by mannose-1-phosphate guanylyltransferase / mannose-6-phosphate isomerase: SAR11G3_01091.

## Reaction sequence 26
1. L-Glutamate <=> gamma-L-Glutamyl-L-cysteine. ATP + L-Glutamate + L-Cysteine <=> ADP + Orthophosphate + gamma-L-Glutamyl-L-cysteine (R00894, EC 6.3.2.2). Catalysed by glutamate---cysteine ligase: SAR11G3_00288.
2. gamma-L-Glutamyl-L-cysteine <=> Glutathione. ATP + gamma-L-Glutamyl-L-cysteine + Glycine <=> ADP + Orthophosphate + Glutathione (R00497, EC 6.3.2.3). Catalysed by glutathione synthase: SAR11G3_00287.

## Reaction sequence 27
1. (S)-Malate <=> Pyruvate + CO2. (S)-Malate + NADP+ <=> Pyruvate + CO2 + NADPH + H+ (R00216, EC 1.1.1.40). Catalysed by malate dehydrogenase (oxaloacetate-decarboxylating)(NADP+): SAR11G3_00360.
2. Pyruvate <=> Phosphoenolpyruvate. ATP + Pyruvate + Orthophosphate <=> AMP + Phosphoenolpyruvate + Diphosphate (R00206, EC 2.7.9.1). Catalysed by pyruvate, orthophosphate dikinase: SAR11G3_00995.

## Reaction sequence 28 (genes listed for only part of it)
1. CO2 + D-Ribulose 1,5-bisphosphate <=> 3-Phospho-D-glycerate. Reaction R00024. No gene is listed for this step.
2. 3-Phospho-D-glycerate <=> 3-Phospho-D-glyceroyl phosphate. ATP + 3-Phospho-D-glycerate <=> ADP + 3-Phospho-D-glyceroyl phosphate (R01512, EC 2.7.2.3). Catalysed by phosphoglycerate kinase: SAR11G3_01432.
3. 3-Phospho-D-glyceroyl phosphate <=> D-Glyceraldehyde 3-phosphate. D-Glyceraldehyde 3-phosphate + Orthophosphate + NAD+ <=> 3-Phospho-D-glyceroyl phosphate + NADH + H+ (R01061, EC 1.2.1.12). Catalysed by glyceraldehyde 3-phosphate dehydrogenase (phosphorylating): SAR11G3_01431.
4. D-Glyceraldehyde 3-phosphate <=> Glycerone phosphate (R01015, EC 5.3.1.1). Catalysed by triosephosphate isomerase (TIM): SAR11G3_01058.
5. D-Glyceraldehyde 3-phosphate + Glycerone phosphate <=> D-Fructose 1,6-bisphosphate. D-Fructose 1,6-bisphosphate <=> Glycerone phosphate + D-Glyceraldehyde 3-phosphate (R01068, EC 4.1.2.13). Catalysed by fructose-bisphosphate aldolase, class I: SAR11G3_01433.
6. D-Fructose 1,6-bisphosphate <=> D-Fructose 6-phosphate. D-Fructose 1,6-bisphosphate + H2O <=> D-Fructose 6-phosphate + Orthophosphate (R00762, EC 3.1.3.11). Catalysed by fructose-1,6-bisphosphatase II / sedoheptulose-1,7-bisphosphatase: SAR11G3_01122.
7. D-Fructose 6-phosphate + D-Glyceraldehyde 3-phosphate <=> D-Erythrose 4-phosphate + D-Xylulose 5-phosphate. Reaction R01067 (SAR11G3_01430), as in step 1 of reaction sequence 14.
8. D-Erythrose 4-phosphate + Glycerone phosphate <=> Sedoheptulose 1,7-bisphosphate. Sedoheptulose 1,7-bisphosphate <=> Glycerone phosphate + D-Erythrose 4-phosphate (R01829, EC 4.1.2.13). Catalysed by fructose-bisphosphate aldolase, class I: SAR11G3_01433.
9. From the product of step 7: D-Erythrose 4-phosphate + D-Fructose 6-phosphate <=> Sedoheptulose 7-phosphate + D-Glyceraldehyde 3-phosphate. Reaction R08575 (SAR11G3_00483), as in step 2 of reaction sequence 14.
10. From the product of step 8: Sedoheptulose 1,7-bisphosphate <=> Sedoheptulose 7-phosphate. Sedoheptulose 1,7-bisphosphate + H2O <=> Sedoheptulose 7-phosphate + Orthophosphate (R01845, EC 3.1.3.11, 3.1.3.37). Catalysed by fructose-1,6-bisphosphatase II / sedoheptulose-1,7-bisphosphatase: SAR11G3_01122.
11. Sedoheptulose 7-phosphate + D-Glyceraldehyde 3-phosphate <=> D-Ribose 5-phosphate + D-Xylulose 5-phosphate. Reaction R01641 (SAR11G3_01430), as in step 3 of reaction sequence 14.
12. D-Ribose 5-phosphate <=> D-Ribulose 5-phosphate. Reaction R01056 (SAR11G3_01159), as in step 5 of reaction sequence 14.
13. From the product of step 11: D-Xylulose 5-phosphate <=> D-Ribulose 5-phosphate. Reaction R01529 (SAR11G3_00383), as in step 4 of reaction sequence 14.
14. D-Ribulose 5-phosphate <=> D-Ribulose 1,5-bisphosphate. Reaction R01523. No gene is listed for this step.

## Reaction sequence 29 (genes listed for only part of it)
1. GTP <=> Formamidopyrimidine nucleoside triphosphate. GTP + H2O <=> Formamidopyrimidine nucleoside triphosphate (R00428, EC 3.5.4.16). Catalysed by GTP cyclohydrolase IA: SAR11G3_00837.
2. Formamidopyrimidine nucleoside triphosphate <=> 2,5-Diaminopyrimidine nucleoside triphosphate. Formamidopyrimidine nucleoside triphosphate + H2O <=> 2,5-Diaminopyrimidine nucleoside triphosphate + Formate (R05046, EC 3.5.4.16). Catalysed by GTP cyclohydrolase IA: SAR11G3_00837.
3. 2,5-Diaminopyrimidine nucleoside triphosphate <=> 2,5-Diamino-6-(5'-triphosphoryl-3',4'-trihydroxy-2'-oxopentyl)-amino-4-oxopyrimidine (R05048, EC 3.5.4.16). Catalysed by GTP cyclohydrolase IA: SAR11G3_00837.
4. 2,5-Diamino-6-(5'-triphosphoryl-3',4'-trihydroxy-2'-oxopentyl)-amino-4-oxopyrimidine <=> 7,8-Dihydroneopterin 3'-triphosphate. 7,8-Dihydroneopterin 3'-triphosphate + H2O <=> 2,5-Diamino-6-(5'-triphosphoryl-3',4'-trihydroxy-2'-oxopentyl)-amino-4-oxopyrimidine (R04639, EC 3.5.4.16). Catalysed by GTP cyclohydrolase IA: SAR11G3_00837.
5. 7,8-Dihydroneopterin 3'-triphosphate <=> Dihydroneopterin phosphate. Reaction R04638. No gene is listed for this step.
6. Dihydroneopterin phosphate <=> 7,8-Dihydroneopterin. Reaction R04621. No gene is listed for this step.
7. 7,8-Dihydroneopterin <=> 6-(Hydroxymethyl)-7,8-dihydropterin. 7,8-Dihydroneopterin <=> Glycolaldehyde + 6-(Hydroxymethyl)-7,8-dihydropterin (R03504, EC 4.1.2.25). Catalysed by 7,8-dihydroneopterin aldolase/epimerase/oxygenase: SAR11G3_00732.
8. 6-(Hydroxymethyl)-7,8-dihydropterin <=> 6-Hydroxymethyl-7,8-dihydropterin diphosphate. ATP + 6-(Hydroxymethyl)-7,8-dihydropterin <=> AMP + 6-Hydroxymethyl-7,8-dihydropterin diphosphate (R03503, EC 2.7.6.3). Catalysed by 2-amino-4-hydroxy-6-hydroxymethyldihydropteridine diphosphokinase: SAR11G3_01174.
9. From the product of step 7: 6-(Hydroxymethyl)-7,8-dihydropterin <=> Dihydropteroate. 6-(Hydroxymethyl)-7,8-dihydropterin + 4-Aminobenzoate <=> Dihydropteroate + H2O (R03066, EC 2.5.1.15). Catalysed by dihydropteroate synthase: SAR11G3_01414.
10. From the product of step 8: 6-Hydroxymethyl-7,8-dihydropterin diphosphate <=> Dihydropteroate. 6-Hydroxymethyl-7,8-dihydropterin diphosphate + 4-Aminobenzoate <=> Diphosphate + Dihydropteroate (R03067, EC 2.5.1.15). Catalysed by dihydropteroate synthase: SAR11G3_01414.
11. Dihydropteroate <=> Dihydrofolate. ATP + Dihydropteroate + L-Glutamate <=> ADP + Orthophosphate + Dihydrofolate (R02237, EC 6.3.2.12, 6.3.2.17). Catalysed by dihydrofolate synthase / folylpolyglutamate synthase: SAR11G3_00584.
12. Dihydrofolate <=> Tetrahydrofolate. Reaction R00936 or R00939. No gene is listed for this step.

## Reaction sequence 30 (genes listed for only part of it)
1. 5-Phospho-alpha-D-ribose 1-diphosphate <=> 1-(5-Phospho-D-ribosyl)-ATP. 1-(5-Phospho-D-ribosyl)-ATP + Diphosphate <=> ATP + 5-Phospho-alpha-D-ribose 1-diphosphate (R01071, EC 2.4.2.17). Catalysed by ATP phosphoribosyltransferase: SAR11G3_00640.
2. 1-(5-Phospho-D-ribosyl)-ATP <=> Phosphoribosyl-AMP. 1-(5-Phospho-D-ribosyl)-ATP + H2O <=> Phosphoribosyl-AMP + Diphosphate (R04035, EC 3.6.1.31). Catalysed by phosphoribosyl-ATP pyrophosphohydrolase: SAR11G3_00410.
3. Phosphoribosyl-AMP <=> 5-(5-Phospho-D-ribosylaminoformimino)-1-(5-phosphoribosyl)-imidazole-4-carboxamide. Phosphoribosyl-AMP + H2O <=> 5-(5-Phospho-D-ribosylaminoformimino)-1-(5-phosphoribosyl)-imidazole-4-carboxamide (R04037, EC 3.5.4.19). Catalysed by phosphoribosyl-AMP cyclohydrolase: SAR11G3_00836.
4. 5-(5-Phospho-D-ribosylaminoformimino)-1-(5-phosphoribosyl)-imidazole-4-carboxamide <=> N-(5'-Phospho-D-1'-ribulosylformimino)-5-amino-1-(5''-phospho-D-ribosyl)-4-imidazolecarboxamide (R04640, EC 5.3.1.16). Catalysed by phosphoribosylformimino-5-aminoimidazole carboxamide ribotide isomerase: SAR11G3_00408.
5. N-(5'-Phospho-D-1'-ribulosylformimino)-5-amino-1-(5''-phospho-D-ribosyl)-4-imidazolecarboxamide <=> D-erythro-1-(Imidazol-4-yl)glycerol 3-phosphate. N-(5'-Phospho-D-1'-ribulosylformimino)-5-amino-1-(5''-phospho-D-ribosyl)-4-imidazolecarboxamide + L-Glutamine <=> D-erythro-1-(Imidazol-4-yl)glycerol 3-phosphate + 1-(5'-Phosphoribosyl)-5-amino-4-imidazolecarboxamide + L-Glutamate (R04558, EC 4.3.2.10). Catalysed by imidazole glycerol-phosphate synthase subunit HisF: SAR11G3_00052, SAR11G3_00109, SAR11G3_00409; imidazole glycerol-phosphate synthase subunit HisH: SAR11G3_00053, SAR11G3_00110, SAR11G3_00407.
6. D-erythro-1-(Imidazol-4-yl)glycerol 3-phosphate <=> 3-(Imidazol-4-yl)-2-oxopropyl phosphate. D-erythro-1-(Imidazol-4-yl)glycerol 3-phosphate <=> 3-(Imidazol-4-yl)-2-oxopropyl phosphate + H2O (R03457, EC 4.2.1.19). Catalysed by imidazoleglycerol-phosphate dehydratase: SAR11G3_00406.
7. 3-(Imidazol-4-yl)-2-oxopropyl phosphate <=> L-Histidinol phosphate. L-Histidinol phosphate + 2-Oxoglutarate <=> 3-(Imidazol-4-yl)-2-oxopropyl phosphate + L-Glutamate (R03243, EC 2.6.1.9). Catalysed by histidinol-phosphate aminotransferase: SAR11G3_00505.
8. L-Histidinol phosphate <=> L-Histidinol. Reaction R03013. No gene is listed for this step.
9. L-Histidinol <=> L-Histidinal. L-Histidinol + NAD+ <=> L-Histidinal + NADH + H+ (R03012, EC 1.1.1.23). Catalysed by histidinol dehydrogenase: SAR11G3_00632.
10. L-Histidinal <=> L-Histidine. L-Histidinal + H2O + NAD+ <=> L-Histidine + NADH + H+ (R01163, EC 1.1.1.23). Catalysed by histidinol dehydrogenase: SAR11G3_00632.

## Reaction sequence 31 (genes listed for only part of it)
1. UDP-N-acetyl-alpha-D-glucosamine <=> UDP-3-O-(3-hydroxytetradecanoyl)-N-acetylglucosamine. (3R)-3-Hydroxytetradecanoyl-[acyl-carrier protein] + UDP-N-acetyl-alpha-D-glucosamine <=> Acyl-carrier protein + UDP-3-O-(3-hydroxytetradecanoyl)-N-acetylglucosamine (R04567, EC 2.3.1.129). Catalysed by UDP-N-acetylglucosamine acyltransferase: SAR11G3_01043.
2. UDP-3-O-(3-hydroxytetradecanoyl)-N-acetylglucosamine <=> UDP-3-O-(3-hydroxytetradecanoyl)-D-glucosamine. UDP-3-O-(3-hydroxytetradecanoyl)-N-acetylglucosamine + H2O <=> UDP-3-O-(3-hydroxytetradecanoyl)-D-glucosamine + Acetate (R04587, EC 3.5.1.108). Catalysed by UDP-3-O-[3-hydroxymyristoyl] N-acetylglucosamine deacetylase: SAR11G3_00766.
3. UDP-3-O-(3-hydroxytetradecanoyl)-D-glucosamine <=> UDP-2,3-bis(3-hydroxytetradecanoyl)glucosamine. UDP-3-O-(3-hydroxytetradecanoyl)-D-glucosamine + (3R)-3-Hydroxytetradecanoyl-[acyl-carrier protein] <=> UDP-2,3-bis(3-hydroxytetradecanoyl)glucosamine + Acyl-carrier protein (R04550, EC 2.3.1.191). Catalysed by UDP-3-O-[3-hydroxymyristoyl] glucosamine N-acyltransferase: SAR11G3_01041.
4. UDP-2,3-bis(3-hydroxytetradecanoyl)glucosamine <=> Lipid X. UDP-2,3-bis(3-hydroxytetradecanoyl)glucosamine + H2O <=> UMP + Lipid X (R04549, EC 3.6.1.54). Catalysed by UDP-2,3-diacylglucosamine hydrolase: SAR11G3_01045.
5. UDP-2,3-bis(3-hydroxytetradecanoyl)glucosamine + Lipid X <=> Lipid A disaccharide. UDP-2,3-bis(3-hydroxytetradecanoyl)glucosamine + Lipid X <=> UDP + Lipid A disaccharide (R04606, EC 2.4.1.182). Catalysed by lipid-A-disaccharide synthase: SAR11G3_01046.
6. Lipid A disaccharide <=> 2,3,2'3'-Tetrakis(3-hydroxytetradecanoyl)-D-glucosaminyl-1,6-beta-D-glucosamine 1,4'-bisphosphate. ATP + Lipid A disaccharide <=> ADP + 2,3,2'3'-Tetrakis(3-hydroxytetradecanoyl)-D-glucosaminyl-1,6-beta-D-glucosamine 1,4'-bisphosphate (R04657, EC 2.7.1.130). Catalysed by tetraacyldisaccharide 4'-kinase: SAR11G3_00660.
7. 2,3,2'3'-Tetrakis(3-hydroxytetradecanoyl)-D-glucosaminyl-1,6-beta-D-glucosamine 1,4'-bisphosphate <=> 3-Deoxy-D-manno-octulosonyl-lipid IV(A). 2,3,2'3'-Tetrakis(3-hydroxytetradecanoyl)-D-glucosaminyl-1,6-beta-D-glucosamine 1,4'-bisphosphate + CMP-3-deoxy-D-manno-octulosonate <=> 3-Deoxy-D-manno-octulosonyl-lipid IV(A) + CMP (R04658, EC 2.4.99.12). Catalysed by 3-deoxy-D-manno-octulosonic-acid transferase: SAR11G3_00661.
8. 3-Deoxy-D-manno-octulosonyl-lipid IV(A) <=> KDO2-lipid IVA. 3-Deoxy-D-manno-octulosonyl-lipid IV(A) + CMP-3-deoxy-D-manno-octulosonate <=> KDO2-lipid IVA + CMP (R05074, EC 2.4.99.13). Catalysed by 3-deoxy-D-manno-octulosonic-acid transferase: SAR11G3_00661.
9. KDO2-lipid IVA <=> Lauroyl-KDO2-lipid IV(A). Dodecanoyl-[acyl-carrier protein] + KDO2-lipid IVA <=> Lauroyl-KDO2-lipid IV(A) + Acyl-carrier protein (R05146, EC 2.3.1.241). Catalysed by Kdo2-lipid IVA lauroyltransferase/acyltransferase: SAR11G3_00659.
10. Lauroyl-KDO2-lipid IV(A) <=> KDO2-lipid A. Reaction R05075. No gene is listed for this step.

## Reaction sequence 32 (genes listed for only part of it)
1. GTP <=> 2,5-Diamino-6-(5-phospho-D-ribosylamino)pyrimidin-4(3H)-one. GTP + 4 H2O <=> Formate + 2,5-Diamino-6-(5-phospho-D-ribosylamino)pyrimidin-4(3H)-one + 2 Orthophosphate (R00425, EC 3.5.4.25). Catalysed by 3,4-dihydroxy 2-butanone 4-phosphate synthase / GTP cyclohydrolase II: SAR11G3_01154.
2. 2,5-Diamino-6-(5-phospho-D-ribosylamino)pyrimidin-4(3H)-one <=> 5-Amino-6-(5'-phosphoribosylamino)uracil. 2,5-Diamino-6-(5-phospho-D-ribosylamino)pyrimidin-4(3H)-one + H2O <=> 5-Amino-6-(5'-phosphoribosylamino)uracil + Ammonia (R03459, EC 3.5.4.26). Catalysed by diaminohydroxyphosphoribosylaminopyrimidine deaminase / 5-amino-6-(5-phosphoribosylamino)uracil reductase: SAR11G3_01156.
3. 5-Amino-6-(5'-phosphoribosylamino)uracil <=> 5-Amino-6-(5'-phospho-D-ribitylamino)uracil. 5-Amino-6-(5'-phospho-D-ribitylamino)uracil + NADP+ <=> 5-Amino-6-(5'-phosphoribosylamino)uracil + NADPH + H+ (R03458, EC 1.1.1.193). Catalysed by diaminohydroxyphosphoribosylaminopyrimidine deaminase / 5-amino-6-(5-phosphoribosylamino)uracil reductase: SAR11G3_01156.
4. 5-Amino-6-(5'-phospho-D-ribitylamino)uracil <=> 5-Amino-6-(1-D-ribitylamino)uracil. Reaction R07280. No gene is listed for this step.

The pathway described above: Metabolic pathways - Candidatus Pelagibacter sp. IMCC9063
KEGG pathway pel01100
